A KEGG organism pathway
Organism: Streptomyces aurantiacus (Prokaryotes > Bacteria > Actinomycetota > Streptomyces) (part 4 of 4)
Projected from a reference pathway through KEGG orthologs, so not all of it need apply to this organism.

[Further reactions]
* NDP-2-amino-4-oxo-2,6-dideoxy-D-galactose <=> NDP-2-amino-2,6-dideoxy-D-galactose (R11433). Catalysed by NDP-hexose 4-ketoreductase: GCM10017557_27250, GCM10017557_73650, GCM10017557_73980.
* 2-Oxoadipate <=> Glutaryl-CoA. 2-Oxoadipate + CoA + NAD+ <=> Glutaryl-CoA + CO2 + NADH + H+ (R01933, EC 1.2.1.-). Catalysed by dihydrolipoyl dehydrogenase: GCM10017557_60220.
* Glutaryl-CoA <=> Crotonoyl-CoA. Glutaryl-CoA + Electron-transferring flavoprotein <=> Crotonoyl-CoA + Reduced electron-transferring flavoprotein + CO2 (R02488, EC 1.3.8.6). Catalysed by glutaryl-CoA dehydrogenase: GCM10017557_65200.
* N6-(L-1,3-Dicarboxypropyl)-L-lysine <=> L-Lysine. N6-(L-1,3-Dicarboxypropyl)-L-lysine + NAD+ + H2O <=> L-Lysine + 2-Oxoglutarate + NADH + H+ (R00715, EC 1.5.1.7). Catalysed by saccharopine dehydrogenase (NAD+, L-lysine forming): sdh (GCM10017557_34240).
* Deacetylcephalosporin C <=> Cephalosporin C. Cephalosporin C + H2O <=> Deacetylcephalosporin C + Acetate (R03062, EC 3.1.1.41). Catalysed by cephalosporin-C deacetylase: GCM10017557_75770.
* Indole <=> L-Tryptophan. L-Serine + Indole <=> L-Tryptophan + H2O (R00674, EC 4.2.1.20). Catalysed by tryptophan synthase alpha chain: trpA; tryptophan synthase beta chain: trpB.
* L-Arginine <=> Urea + L-Ornithine. L-Arginine + H2O <=> L-Ornithine + Urea (R00551, EC 3.5.3.1). Catalysed by arginase: argI2 (GCM10017557_14030).
* L-Arginine <=> L-Citrulline. L-Arginine + H2O <=> L-Citrulline + Ammonia (R00552, EC 3.5.3.6). Catalysed by arginine deiminase: arcA (GCM10017557_18770).
* L-Arginine <=> Agmatine. L-Arginine <=> Agmatine + CO2 (R00566, EC 4.1.1.19). Catalysed by arginine decarboxylase: GCM10017557_77020.
* Propanoyl-CoA <=> (S)-Methylmalonyl-CoA. ATP + Propanoyl-CoA + HCO3- <=> ADP + Orthophosphate + (S)-Methylmalonyl-CoA (R01859, EC 6.4.1.3). Catalysed by acetyl-CoA/propionyl-CoA/long-chain acyl-CoA carboxylase, biotin carboxylase, biotin carboxyl carrier protein: GCM10017557_29670; propionyl-CoA/long-chain acyl-CoA carboxylase carboxyl transferase subunit: GCM10017557_29610; acyl-CoA carboxylase epsilon subunit: GCM10017557_29620.
* Prephenate <=> 3-(4-Hydroxyphenyl)pyruvate. Prephenate + NAD+ <=> 3-(4-Hydroxyphenyl)pyruvate + CO2 + NADH + H+ (R01728, EC 1.3.1.12). Catalysed by prephenate dehydrogenase: GCM10017557_65010.
* Demethylphosphinothricin <=> N-Acetyldemethylphosphinothricin. Demethylphosphinothricin + Acetyl-CoA <=> N-Acetyldemethylphosphinothricin + CoA (R08871, EC 2.3.1.183). Catalysed by phosphinothricin acetyltransferase: bar (GCM10017557_33280).
* N-Acetylphosphinothricin <=> L-Phosphinothricin. Acetyl-CoA + L-Phosphinothricin <=> CoA + N-Acetylphosphinothricin (R08938, EC 2.3.1.183). Catalysed by phosphinothricin acetyltransferase: bar.
* Isocitrate <=> Oxalosuccinate. Isocitrate + NADP+ <=> Oxalosuccinate + NADPH + H+ (R01899, EC 1.1.1.42). Catalysed by isocitrate dehydrogenase: GCM10017557_75430.
* Oxalosuccinate <=> 2-Oxoglutarate. Oxalosuccinate <=> 2-Oxoglutarate + CO2 (R00268, EC 1.1.1.42). Catalysed by isocitrate dehydrogenase: GCM10017557_75430.
* (S)-Malate <=> Fumarate. (S)-Malate <=> Fumarate + H2O (R01082, EC 4.2.1.2). Catalysed by fumarate hydratase, class I: GCM10017557_28530; fumarate hydratase, class II: fumC (GCM10017557_28540).
* D-Glucose 1-phosphate <=> alpha-D-Glucose 6-phosphate (R00959, EC 5.4.2.2). Catalysed by phosphoglucomutase: GCM10017557_80320.
* alpha-D-Glucose 6-phosphate <=> beta-D-Glucose 6-phosphate (R02739, EC 5.3.1.9). Catalysed by glucose-6-phosphate isomerase: pgi1 (GCM10017557_12710), pgi2 (GCM10017557_63060).
* beta-D-Glucose 6-phosphate <=> D-Glucono-1,5-lactone 6-phosphate. beta-D-Glucose 6-phosphate + NADP+ <=> D-Glucono-1,5-lactone 6-phosphate + NADPH + H+ (R02736, EC 1.1.1.363, 1.1.1.49). Catalysed by glucose-6-phosphate 1-dehydrogenase: GCM10017557_12690, zwf (GCM10017557_63090).
* D-Glucono-1,5-lactone 6-phosphate <=> 6-Phospho-D-gluconate. D-Glucono-1,5-lactone 6-phosphate + H2O <=> 6-Phospho-D-gluconate (R02035, EC 3.1.1.31). Catalysed by 6-phosphogluconolactonase: pgl (GCM10017557_63070); 6-phosphogluconolactonase: GCM10017557_73460.
* 6-Phospho-D-gluconate <=> D-Ribulose 5-phosphate. 6-Phospho-D-gluconate + NADP+ <=> D-Ribulose 5-phosphate + CO2 + NADPH + H+ (R01528, EC 1.1.1.44). Catalysed by 6-phosphogluconate dehydrogenase: GCM10017557_09170, GCM10017557_12720, GCM10017557_41930.
* 6-Phospho-D-gluconate <=> D-Ribulose 5-phosphate. 6-Phospho-D-gluconate + NAD+ <=> D-Ribulose 5-phosphate + CO2 + NADH + H+ (R10221, EC 1.1.1.343). Catalysed by 6-phosphogluconate dehydrogenase: GCM10017557_09170, GCM10017557_12720, GCM10017557_41930.
* beta-D-Glucose 6-phosphate <=> D-Glucono-1,5-lactone 6-phosphate. beta-D-Glucose 6-phosphate + NAD+ <=> D-Glucono-1,5-lactone 6-phosphate + NADH + H+ (R10907, EC 1.1.1.363). Catalysed by glucose-6-phosphate 1-dehydrogenase: GCM10017557_12690, zwf.
* alpha-D-Glucose 6-phosphate <=> beta-D-Fructose 6-phosphate (R02740, EC 5.3.1.9). Catalysed by glucose-6-phosphate isomerase: pgi1, pgi2.
* alpha-D-Glucose 6-phosphate <=> D-Fructose 6-phosphate (R13199, EC 5.3.1.9). Catalysed by glucose-6-phosphate isomerase: pgi1, pgi2.
* D-Glucose 1-phosphate <=> D-Glucose 6-phosphate (R08639, EC 5.4.2.2). Catalysed by phosphoglucomutase: GCM10017557_80320.
* D-Glucose 6-phosphate <=> D-Glucose. ATP + D-Glucose <=> ADP + D-Glucose 6-phosphate (R00299, EC 2.7.1.2). Catalysed by glucokinase: GCM10017557_14820, GCM10017557_17820, GCM10017557_37760, glkA (GCM10017557_60720), GCM10017557_74910.
* D-Glucono-1,5-lactone <=> D-Gluconic acid. D-Glucono-1,5-lactone + H2O <=> D-Gluconic acid (R01519, EC 3.1.1.17). Catalysed by gluconolactonase: GCM10017557_05460.
* D-Gluconic acid <=> 6-Phospho-D-gluconate. ATP + D-Gluconic acid <=> ADP + 6-Phospho-D-gluconate (R01737, EC 2.7.1.12). Catalysed by gluconokinase: GCM10017557_65990.
* D-Glucose 6-phosphate <=> D-Fructose 6-phosphate (R00771, EC 5.3.1.9). Catalysed by glucose-6-phosphate isomerase: pgi1, pgi2.
* D-Glucose 6-phosphate <=> 1D-myo-Inositol 3-phosphate (R07324, EC 5.5.1.4). Catalysed by myo-inositol-1-phosphate synthase: GCM10017557_13320, GCM10017557_41710.
* 1D-myo-Inositol 3-phosphate <=> myo-Inositol. 1D-myo-Inositol 3-phosphate + H2O <=> myo-Inositol + Orthophosphate (R01187, EC 3.1.3.25). Catalysed by myo-inositol-1(or 4)-monophosphatase: suhB (GCM10017557_08210), suhB (GCM10017557_20290).
* myo-Inositol <=> 2,4,6/3,5-Pentahydroxycyclohexanone. myo-Inositol + NAD+ <=> 2,4,6/3,5-Pentahydroxycyclohexanone + NADH + H+ (R01183, EC 1.1.1.18). Catalysed by myo-inositol 2-dehydrogenase / D-chiro-inositol 1-dehydrogenase: GCM10017557_14870, GCM10017557_70550, GCM10017557_70580, iolG (GCM10017557_71700), GCM10017557_71720.
* Starch <=> D-Glucose 1-phosphate. Starch + Orthophosphate <=> Amylose + D-Glucose 1-phosphate (R02111, EC 2.4.1.1). Catalysed by glycogen phosphorylase: GCM10017557_24680; 4-alpha-glucanotransferase: GCM10017557_54820.
* Starch <=> Maltose + Dextrin. Starch <=> Dextrin + Maltose (R02112, EC 3.2.1.1). Catalysed by alpha-amylase: GCM10017557_59810; maltose alpha-D-glucosyltransferase / alpha-amylase: GCM10017557_24700, GCM10017557_77170.
* Maltodextrin <=> Maltose. Maltodextrin + H2O <=> Maltose (R11262, EC 3.2.1.1). Catalysed by alpha-amylase: GCM10017557_59810; maltose alpha-D-glucosyltransferase / alpha-amylase: GCM10017557_24700, GCM10017557_77170.
* L-Homoserine <=> O-Succinyl-L-homoserine. Succinyl-CoA + L-Homoserine <=> CoA + O-Succinyl-L-homoserine (R01777, EC 2.3.1.46). Catalysed by homoserine O-acetyltransferase/O-succinyltransferase: GCM10017557_20630.
* O-Succinyl-L-homoserine <=> Succinate + L-Cystathionine. O-Succinyl-L-homoserine + L-Cysteine <=> L-Cystathionine + Succinate (R03260, EC 2.5.1.48). Catalysed by cystathionine gamma-synthase: GCM10017557_29300.
* Succinate <=> Succinyl-CoA. ATP + Succinate + CoA <=> ADP + Orthophosphate + Succinyl-CoA (R00405, EC 6.2.1.5). Catalysed by succinyl-CoA synthetase alpha subunit: GCM10017557_13190, GCM10017557_30980; succinyl-CoA synthetase beta subunit: sucC2 (GCM10017557_13200), sucC1 (GCM10017557_30990).
* Succinate <=> Fumarate. Quinone + Succinate <=> Hydroquinone + Fumarate (R02164, EC 1.3.5.1). Catalysed by succinate dehydrogenase flavoprotein subunit: sdhA (GCM10017557_08800), sdhA (GCM10017557_28030), GCM10017557_30320; succinate dehydrogenase iron-sulfur subunit: GCM10017557_08790, GCM10017557_28040, GCM10017557_30330; succinate dehydrogenase cytochrome b subunit: GCM10017557_08810, GCM10017557_30300; succinate dehydrogenase membrane anchor subunit: GCM10017557_30310.
* L-Threonine <=> Glycine. L-Threonine <=> Glycine + Acetaldehyde (R00751, EC 4.1.2.48). Catalysed by threonine aldolase: GCM10017557_06360, GCM10017557_74790.
* L-Threonine <=> 2-Oxobutanoate. L-Threonine <=> 2-Oxobutanoate + Ammonia (R00996, EC 4.3.1.19). Catalysed by threonine dehydratase: GCM10017557_29260.
* dTDP-3-amino-2,3,6-trideoxy-C-methyl-D-erythro-hexopyranos-4-ulose <=> dTDP-L-4-oxovancosamine (R06628, EC 5.1.3.-). Catalysed by 5-epimerase: rfbC.
* dTDP-3-amino-2,3,6-trideoxy-4-keto-D-glucose <=> dTDP-3-amino-4-oxo-2,3,6-trideoxy-L-allose (R11138). Catalysed by 5-epimerase: rfbC.
* Penicillin <=> 6-Aminopenicillanate. Penicillin + H2O <=> Carboxylate + 6-Aminopenicillanate (R02170, EC 3.5.1.11). Catalysed by penicillin G amidase: GCM10017557_33080.
* Penicillin <=> Penicilloic acid. Penicillin + H2O <=> Penicilloic acid (R06363, EC 3.5.2.6). Catalysed by beta-lactamase class A: blaA (GCM10017557_65950).
* Fe-coproporphyrin III <=> Coproporphyrin III. Fe-coproporphyrin III + 2 H+ <=> Coproporphyrin III + Fe2+ (R11329, EC 4.99.1.9). Catalysed by protoporphyrin/coproporphyrin ferrochelatase: hemH.
* Aminofructose 6-phosphate <=> Iminoerythrose 4-phosphate. Aminofructose 6-phosphate + D-Ribose 5-phosphate <=> Iminoerythrose 4-phosphate + Sedoheptulose 7-phosphate (R06590, EC 2.2.1.1). Catalysed by transketolase: GCM10017557_12670, GCM10017557_13960, GCM10017557_63110.
* Cadaverine <=> 5-Aminopentanal. Cadaverine + H2O + Oxygen <=> 5-Aminopentanal + Ammonia + Hydrogen peroxide (R06740, EC 1.4.3.21). Catalysed by primary-amine oxidase: GCM10017557_02420, GCM10017557_17450.
* AMP <=> ADP. ATP + AMP <=> 2 ADP (R00127, EC 2.7.4.3). Catalysed by adenylate kinase: adk (GCM10017557_49520).
* IMP <=> 1-(5'-Phosphoribosyl)-5-formamido-4-imidazolecarboxamide. IMP + H2O <=> 1-(5'-Phosphoribosyl)-5-formamido-4-imidazolecarboxamide (R01127, EC 3.5.4.10). Catalysed by phosphoribosylaminoimidazolecarboxamide formyltransferase / IMP cyclohydrolase: purH (GCM10017557_30930).
* IMP <=> Xanthosine 5'-phosphate. IMP + NAD+ + H2O <=> Xanthosine 5'-phosphate + NADH + H+ (R01130, EC 1.1.1.205). Catalysed by IMP dehydrogenase: GCM10017557_31530, guaB (GCM10017557_31540).
* Xanthosine 5'-phosphate <=> Xanthine. Xanthosine 5'-phosphate + Diphosphate <=> Xanthine + 5-Phospho-alpha-D-ribose 1-diphosphate (R02142, EC 2.4.2.8). Catalysed by hypoxanthine phosphoribosyltransferase: GCM10017557_46500.
* Xanthosine 5'-phosphate <=> Xanthosine. Xanthosine 5'-phosphate + H2O <=> Xanthosine + Orthophosphate (R02719, EC 3.1.3.5). Catalysed by 5'-nucleotidase: GCM10017557_39200; 5'-nucleotidase: GCM10017557_52360.
* Xanthosine <=> Xanthine. Xanthosine + Orthophosphate <=> Xanthine + alpha-D-Ribose 1-phosphate (R02297, EC 2.4.2.1). Catalysed by purine-nucleoside phosphorylase: GCM10017557_29720.
* Sulfate <=> Adenylyl sulfate. ATP + Sulfate <=> Diphosphate + Adenylyl sulfate (R00529, EC 2.7.7.4). Catalysed by sulfate adenylyltransferase subunit 1: GCM10017557_17180, GCM10017557_18740; sulfate adenylyltransferase subunit 2: GCM10017557_17170, GCM10017557_18730.
* L-Asparagine <=> L-Aspartate. ATP + L-Aspartate + L-Glutamine + H2O <=> AMP + Diphosphate + L-Asparagine + L-Glutamate (R00578, EC 6.3.5.4). Catalysed by asparagine synthase (glutamine-hydrolysing): GCM10017557_19550, asnB (GCM10017557_34230), GCM10017557_54310.
* Ethanol <=> Acetaldehyde. Ethanol + NADP+ <=> Acetaldehyde + NADPH + H+ (R00746, EC 1.1.1.2). Catalysed by alcohol dehydrogenase (NADP+): GCM10017557_29350.
* Ethanol <=> Acetaldehyde. Ethanol + NAD+ <=> Acetaldehyde + NADH + H+ (R00754, EC 1.1.1.1). Catalysed by S-(hydroxymethyl)glutathione dehydrogenase / alcohol dehydrogenase: GCM10017557_04050, GCM10017557_58620, GCM10017557_65650; alcohol dehydrogenase, propanol-preferring: GCM10017557_53780.
* 5-Phosphoribosylamine <=> 5-Phospho-alpha-D-ribose 1-diphosphate. 5-Phosphoribosylamine + Diphosphate + L-Glutamate <=> L-Glutamine + 5-Phospho-alpha-D-ribose 1-diphosphate + H2O (R01072, EC 2.4.2.14). Catalysed by amidophosphoribosyltransferase: purF (GCM10017557_39930).
* L-Leucine <=> 4-Methyl-2-oxopentanoate. L-Leucine + 2-Oxoglutarate <=> 4-Methyl-2-oxopentanoate + L-Glutamate (R01090, EC 2.6.1.42). Catalysed by branched-chain amino acid aminotransferase: ilvE, GCM10017557_67800.
* Butanoyl-CoA <=> Crotonoyl-CoA. Butanoyl-CoA + FAD <=> FADH2 + Crotonoyl-CoA (R01175, EC 1.3.3.6, 1.3.8.7). Catalysed by acyl-CoA oxidase: GCM10017557_33380; acyl-CoA dehydrogenase: GCM10017557_65860.
* alpha-D-Glucose <=> beta-D-Glucose (R01602, EC 5.1.3.3). Catalysed by aldose 1-epimerase: GCM10017557_44870, GCM10017557_57360.
* beta-D-Glucose <=> beta-D-Glucose 6-phosphate. ATP + beta-D-Glucose <=> ADP + beta-D-Glucose 6-phosphate (R01600, EC 2.7.1.2). Catalysed by glucokinase: GCM10017557_14820, GCM10017557_17820, GCM10017557_37760, glkA, GCM10017557_74910.
* beta-D-Glucose <=> beta-D-Glucose 6-phosphate. Polyphosphate + beta-D-Glucose <=> Polyphosphate + beta-D-Glucose 6-phosphate (R02187, EC 2.7.1.63). Catalysed by polyphosphate glucokinase: GCM10017557_28430.
* Apo-[acyl-carrier protein] <=> Acyl-carrier protein. CoA + Apo-[acyl-carrier protein] <=> Adenosine 3',5'-bisphosphate + Acyl-carrier protein (R01625, EC 2.7.8.7). Catalysed by holo-[acyl-carrier protein] synthase: acpS (GCM10017557_49810); enterobactin synthetase component D / holo-[acyl-carrier protein] synthase: GCM10017557_12500.
* alpha-D-Glucose <=> alpha-D-Glucose 6-phosphate. ATP + alpha-D-Glucose <=> ADP + alpha-D-Glucose 6-phosphate (R01786, EC 2.7.1.2). Catalysed by glucokinase: GCM10017557_14820, GCM10017557_17820, GCM10017557_37760, glkA, GCM10017557_74910.
* (S)-3-Hydroxybutanoyl-CoA <=> Acetoacetyl-CoA. (S)-3-Hydroxybutanoyl-CoA + NAD+ <=> Acetoacetyl-CoA + NADH + H+ (R01975, EC 1.1.1.35). Catalysed by 3-hydroxyacyl-CoA dehydrogenase / enoyl-CoA hydratase / 3-hydroxybutyryl-CoA epimerase: GCM10017557_11760.
* alpha-D-Glucose <=> alpha-D-Glucose 6-phosphate. Polyphosphate + alpha-D-Glucose <=> Polyphosphate + alpha-D-Glucose 6-phosphate (R02189, EC 2.7.1.63). Catalysed by polyphosphate glucokinase: GCM10017557_28430.
* N-Acetylornithine <=> N-Acetyl-L-glutamate 5-semialdehyde. N-Acetylornithine + 2-Oxoglutarate <=> N-Acetyl-L-glutamate 5-semialdehyde + L-Glutamate (R02283, EC 2.6.1.11). Catalysed by acetylornithine/N-succinyldiaminopimelate aminotransferase: argD (GCM10017557_67440).
* Prunasin <=> Mandelonitrile. Prunasin + H2O <=> Mandelonitrile + D-Glucose (R02558, EC 3.2.1.21). Catalysed by beta-glucosidase: GCM10017557_23460, GCM10017557_57490, GCM10017557_70690, GCM10017557_79340; beta-glucosidase: GCM10017557_08270, GCM10017557_52790, GCM10017557_56070, GCM10017557_79230.
* (R,R)-Butane-2,3-diol <=> (R)-Acetoin. (R,R)-Butane-2,3-diol + NAD+ <=> (R)-Acetoin + NADH + H+ (R02946, EC 1.1.1.4). Catalysed by meso-butanediol dehydrogenase / (S,S)-butanediol dehydrogenase / diacetyl reductase: GCM10017557_19470.
* Prunasin <=> Amygdalin. Prunasin + D-Glucose <=> Amygdalin + H2O (R02985, EC 3.2.1.21). Catalysed by beta-glucosidase: GCM10017557_23460, GCM10017557_57490, GCM10017557_70690, GCM10017557_79340; beta-glucosidase: GCM10017557_08270, GCM10017557_52790, GCM10017557_56070, GCM10017557_79230.
* (S)-3-Hydroxybutanoyl-CoA <=> Crotonoyl-CoA. (S)-3-Hydroxybutanoyl-CoA <=> Crotonoyl-CoA + H2O (R03026, EC 4.2.1.17). Catalysed by enoyl-CoA hydratase: GCM10017557_24560; 3-hydroxyacyl-CoA dehydrogenase / enoyl-CoA hydratase / 3-hydroxybutyryl-CoA epimerase: GCM10017557_11760.
* (S)-2-Methylbutanoyl-CoA <=> 2-Methylbut-2-enoyl-CoA. (S)-2-Methylbutanoyl-CoA + Acceptor <=> 2-Methylbut-2-enoyl-CoA + Reduced acceptor (R03172, EC 1.3.8.5, 1.3.8.7). Catalysed by acyl-CoA dehydrogenase: GCM10017557_65860; short-chain 2-methylacyl-CoA dehydrogenase: GCM10017557_53020.
* Links (S)-2-Methylbutanoyl-CoA and CoA. (S)-2-Methylbutanoyl-CoA + Enzyme N6-(dihydrolipoyl)lysine <=> CoA + [Dihydrolipoyllysine-residue (2-methylpropanoyl)transferase] S-(2-methylbutanoyl)dihydrolipoyllysine (R03174, EC 2.3.1.168). Catalysed by 2-oxoisovalerate dehydrogenase E2 component (dihydrolipoyl transacylase): GCM10017557_42570, GCM10017557_42700.
* (S,S)-Butane-2,3-diol <=> (S)-Acetoin. (S,S)-Butane-2,3-diol + NAD+ <=> (S)-Acetoin + NADH + H+ (R03707, EC 1.1.1.76). Catalysed by meso-butanediol dehydrogenase / (S,S)-butanediol dehydrogenase / diacetyl reductase: GCM10017557_19470; meso-butanediol dehydrogenase / (S,S)-butanediol dehydrogenase / diacetyl reductase: GCM10017557_08350.
* 5-Phosphoribosylamine <=> 5'-Phosphoribosylglycinamide. ATP + 5-Phosphoribosylamine + Glycine <=> ADP + Orthophosphate + 5'-Phosphoribosylglycinamide (R04144, EC 6.3.4.13). Catalysed by phosphoribosylamine---glycine ligase: purD (GCM10017557_40070).
* 5'-Phosphoribosylglycinamide <=> 5'-Phosphoribosyl-N-formylglycinamide. 10-Formyltetrahydrofolate + 5'-Phosphoribosylglycinamide <=> Tetrahydrofolate + 5'-Phosphoribosyl-N-formylglycinamide (R04325, EC 2.1.2.2). Catalysed by phosphoribosylglycinamide formyltransferase 1: purN (GCM10017557_30940).
* 5'-Phosphoribosyl-N-formylglycinamide <=> 2-(Formamido)-N1-(5'-phosphoribosyl)acetamidine. ATP + 5'-Phosphoribosyl-N-formylglycinamide + L-Glutamine + H2O <=> ADP + Orthophosphate + 2-(Formamido)-N1-(5'-phosphoribosyl)acetamidine + L-Glutamate (R04463, EC 6.3.5.3). Catalysed by phosphoribosylformylglycinamidine synthase subunit PurS: purS (GCM10017557_39980); phosphoribosylformylglycinamidine synthase subunit PurQ / glutaminase: purQ; phosphoribosylformylglycinamidine synthase subunit PurL: purL (GCM10017557_39960).
* 2-(Formamido)-N1-(5'-phosphoribosyl)acetamidine <=> Aminoimidazole ribotide. ATP + 2-(Formamido)-N1-(5'-phosphoribosyl)acetamidine <=> ADP + Orthophosphate + Aminoimidazole ribotide (R04208, EC 6.3.3.1). Catalysed by phosphoribosylformylglycinamidine cyclo-ligase: purM (GCM10017557_39920).
* Aminoimidazole ribotide <=> 5-Carboxyamino-1-(5-phospho-D-ribosyl)imidazole. ATP + Aminoimidazole ribotide + HCO3- <=> ADP + Orthophosphate + 5-Carboxyamino-1-(5-phospho-D-ribosyl)imidazole (R07404, EC 6.3.4.18). Catalysed by 5-(carboxyamino)imidazole ribonucleotide synthase: purK (GCM10017557_31680).
* 5-Carboxyamino-1-(5-phospho-D-ribosyl)imidazole <=> 1-(5-Phospho-D-ribosyl)-5-amino-4-imidazolecarboxylate (R07405, EC 5.4.99.18). Catalysed by 5-(carboxyamino)imidazole ribonucleotide mutase: purE (GCM10017557_31670).
* 1-(5-Phospho-D-ribosyl)-5-amino-4-imidazolecarboxylate <=> 1-(5'-Phosphoribosyl)-5-amino-4-(N-succinocarboxamide)-imidazole. ATP + 1-(5-Phospho-D-ribosyl)-5-amino-4-imidazolecarboxylate + L-Aspartate <=> ADP + Orthophosphate + 1-(5'-Phosphoribosyl)-5-amino-4-(N-succinocarboxamide)-imidazole (R04591, EC 6.3.2.6). Catalysed by phosphoribosylaminoimidazole-succinocarboxamide synthase: purC (GCM10017557_40040).
* 1-(5'-Phosphoribosyl)-5-amino-4-(N-succinocarboxamide)-imidazole <=> 1-(5'-Phosphoribosyl)-5-amino-4-imidazolecarboxamide. 1-(5'-Phosphoribosyl)-5-amino-4-(N-succinocarboxamide)-imidazole <=> Fumarate + 1-(5'-Phosphoribosyl)-5-amino-4-imidazolecarboxamide (R04559, EC 4.3.2.2). Catalysed by adenylosuccinate lyase: GCM10017557_71170.
* 1-(5'-Phosphoribosyl)-5-amino-4-imidazolecarboxamide <=> 1-(5'-Phosphoribosyl)-5-formamido-4-imidazolecarboxamide. 10-Formyltetrahydrofolate + 1-(5'-Phosphoribosyl)-5-amino-4-imidazolecarboxamide <=> Tetrahydrofolate + 1-(5'-Phosphoribosyl)-5-formamido-4-imidazolecarboxamide (R04560, EC 2.1.2.3). Catalysed by phosphoribosylaminoimidazolecarboxamide formyltransferase / IMP cyclohydrolase: purH.
* (2S,3S)-3-Hydroxy-2-methylbutanoyl-CoA <=> 2-Methylacetoacetyl-CoA. (2S,3S)-3-Hydroxy-2-methylbutanoyl-CoA + NAD+ <=> 2-Methylacetoacetyl-CoA + NADH + H+ (R04203, EC 1.1.1.35). Catalysed by 3-hydroxyacyl-CoA dehydrogenase / enoyl-CoA hydratase / 3-hydroxybutyryl-CoA epimerase: GCM10017557_11760.
* (2S,3S)-3-Hydroxy-2-methylbutanoyl-CoA <=> 2-Methylbut-2-enoyl-CoA. (2S,3S)-3-Hydroxy-2-methylbutanoyl-CoA <=> 2-Methylbut-2-enoyl-CoA + H2O (R04204, EC 4.2.1.17). Catalysed by enoyl-CoA hydratase: GCM10017557_24560; 3-hydroxyacyl-CoA dehydrogenase / enoyl-CoA hydratase / 3-hydroxybutyryl-CoA epimerase: GCM10017557_11760.
* 2-Octaprenyl-6-methoxy-1,4-benzoquinone <=> 2-Octaprenyl-3-methyl-6-methoxy-1,4-benzoquinone. 2-Octaprenyl-6-methoxy-1,4-benzoquinone + S-Adenosyl-L-methionine <=> 2-Octaprenyl-3-methyl-6-methoxy-1,4-benzoquinone + S-Adenosyl-L-homocysteine (R04990). Catalysed by demethylmenaquinone methyltransferase / 2-methoxy-6-polyprenyl-1,4-benzoquinol methylase: menG.
* Ethanol <=> Acetaldehyde. Ethanol + 2 Ferricytochrome c <=> 2 Ferrocytochrome c + Acetaldehyde + 2 H+ (R05198, EC 1.1.2.8). Catalysed by alcohol dehydrogenase (cytochrome c): GCM10017557_13060.
* Diplopterol <=> Squalene. Squalene + H2O <=> Diplopterol (R07323, EC 4.2.1.129). Catalysed by squalene-hopene/tetraprenyl-beta-curcumene cyclase: GCM10017557_11400.
* Butanoyl-CoA <=> Crotonoyl-CoA. Butanoyl-CoA + NADP+ <=> Crotonoyl-CoA + NADPH + H+ (R09738, EC 1.3.1.86). Catalysed by crotonyl-CoA reductase: qor (GCM10017557_10790), GCM10017557_14280.
* dTDP-6-deoxy-beta-L-talose <=> dTDP-L-rhamnose (R10279, EC 5.1.3.25). Catalysed by dTDP-L-rhamnose 4-epimerase: GCM10017557_05820.
* meso-2,3-Butanediol <=> (R)-Acetoin. meso-2,3-Butanediol + NAD+ <=> (R)-Acetoin + NADH + H+ (R10505, EC 1.1.1.-). Catalysed by meso-butanediol dehydrogenase / (S,S)-butanediol dehydrogenase / diacetyl reductase: GCM10017557_19470; meso-butanediol dehydrogenase / (S,S)-butanediol dehydrogenase / diacetyl reductase: GCM10017557_08350.
* Very-long-chain acyl-CoA <=> Very-long-chain alpha-carboxyacyl-CoA. ATP + Very-long-chain acyl-CoA + HCO3- <=> ADP + Orthophosphate + Very-long-chain alpha-carboxyacyl-CoA (R13256, EC 6.4.1.-). Catalysed by acetyl-CoA/propionyl-CoA/long-chain acyl-CoA carboxylase, biotin carboxylase, biotin carboxyl carrier protein: GCM10017557_29670; propionyl-CoA/long-chain acyl-CoA carboxylase carboxyl transferase subunit: GCM10017557_29610; acyl-CoA carboxylase epsilon subunit: GCM10017557_29620.
* Bilirubin <=> Biliverdin. Bilirubin + Oxidised coenzyme F420-(gamma-Glu)n <=> Biliverdin + Reduced coenzyme F420-(gamma-Glu)n (R12481, EC 1.3.98.-). Catalysed by F420H(2)-dependent biliverdin reductase: GCM10017557_44720.
* Links Very-long-chain acyl-[acyl-carrier protein] and Very-long-chain trans-2-enoyl-[acyl-carrier protein]. Very-long-chain acyl-[acyl-carrier protein] + NAD+ <=> Very-long-chain trans-2-enoyl-[acyl-carrier protein] + NADH + H+ (R13265, EC 1.3.1.118). Catalysed by meromycolic acid enoyl-[acyl-carrier protein] reductase: GCM10017557_64480.
* UDP-glucose <=> D-Glucose 1-phosphate. UTP + D-Glucose 1-phosphate <=> Diphosphate + UDP-glucose (R00289, EC 2.7.7.9). Catalysed by UTP--glucose-1-phosphate uridylyltransferase: GCM10017557_33060.
* D-Fructose <=> D-Fructose 6-phosphate. ATP + D-Fructose <=> ADP + D-Fructose 6-phosphate (R00760, EC 2.7.1.4). Catalysed by fructokinase: GCM10017557_62920.
* Sucrose <=> D-Fructose. Sucrose + H2O <=> D-Fructose + D-Glucose (R00801, EC 3.2.1.20, 3.2.1.26). Catalysed by alpha-glucosidase: GCM10017557_03020, GCM10017557_59800, GCM10017557_69380, GCM10017557_79330, GCM10017557_79970; beta-fructofuranosidase: GCM10017557_06750.
* UDP-glucose <=> alpha,alpha'-Trehalose 6-phosphate. UDP-glucose + alpha-D-Glucose 6-phosphate <=> UDP + alpha,alpha'-Trehalose 6-phosphate (R02737, EC 2.4.1.15). Catalysed by trehalose 6-phosphate synthase: GCM10017557_37720.
* alpha,alpha'-Trehalose 6-phosphate <=> alpha,alpha-Trehalose. alpha,alpha'-Trehalose 6-phosphate + H2O <=> alpha,alpha-Trehalose + Orthophosphate (R02778, EC 3.1.3.12). Catalysed by trehalose 6-phosphate phosphatase: GCM10017557_37730.
* (S)-3-Methyl-2-oxopentanoic acid + Enzyme N6-(lipoyl)lysine <=> [Dihydrolipoyllysine-residue (2-methylpropanoyl)transferase] S-(2-methylbutanoyl)dihydrolipoyllysine + CO2 (R04225, EC 1.2.4.4). Catalysed by 2-oxoisovalerate dehydrogenase E1 component subunit alpha: pdhA (GCM10017557_42550), pdhA (GCM10017557_42680); 2-oxoisovalerate dehydrogenase E1 component subunit beta: GCM10017557_42560, GCM10017557_42690.
* Prephytoene diphosphate <=> all-trans-Phytoene + Diphosphate (R07270, EC 2.5.1.32). Catalysed by 15-cis-phytoene synthase: crtB, GCM10017557_11430.
* Enzyme N6-(dihydrolipoyl)lysine + NAD+ <=> Enzyme N6-(lipoyl)lysine + NADH + H+ (R07618, EC 1.8.1.4). Catalysed by dihydrolipoyl dehydrogenase: GCM10017557_60220.
* Long-chain acyl-[acyl-carrier protein] + NAD+ <=> Long-chain trans-2-enoyl-[acyl-carrier protein] + NADH + H+ (R13261, EC 1.3.1.118). Catalysed by meromycolic acid enoyl-[acyl-carrier protein] reductase: GCM10017557_64480.

[Other genes on the map]
* GCM10017557_56500: pyruvate, phosphate dikinase [K01006; EC 2.7.9.1]
* GCM10017557_10710: lysine/ornithine N-monooxygenase [K10531; EC 1.14.13.195, 1.14.13.196]
* pvcA (GCM10017557_01810): paerucumarin biosynthesis protein PvcA [K22952; EC 4.1.99.24]

Name of this pathway: Biosynthesis of secondary metabolites - Streptomyces aurantiacus
KEGG pathway sgm01110

[Modules complete in this genome]
* Valine/isoleucine biosynthesis, pyruvate => valine / 2-oxobutanoate => isoleucine (M00019)
* C10-C20 isoprenoid biosynthesis, bacteria (M00364)
* C10-C20 isoprenoid biosynthesis, archaea (M00365)
* Histidine biosynthesis, PRPP => histidine (M00026)
* Pantothenate biosynthesis, valine/L-aspartate => pantothenate (M00119)
* Threonine biosynthesis, aspartate => homoserine => threonine (M00018)
* Heme biosynthesis, plants and bacteria, glutamate => heme (M00121)
* C5 isoprenoid biosynthesis, non-mevalonate pathway (M00096)
* Leucine biosynthesis, 2-oxoisovalerate => 2-oxoisocaproate (M00432)
* 3,6-Dimethylsalicylyl-CoA biosynthesis, malonyl-CoA => 6-methylsalicylate => 3,6-dimethylsalicylyl-CoA (M00829)
* Siroheme biosynthesis, glutamyl-tRNA => siroheme (M00846)
* Undecylprodigiosin biosynthesis, L-proline => undecylprodigiosin (M00838)
* Deferoxamine biosynthesis, lysine => deferoxamine E/B (M01053)
* Ornithine-ammonia cycle (M00978)

[Related pathways]
* Glycolysis / Gluconeogenesis; Citrate cycle (TCA cycle); Pentose phosphate pathway; Ascorbate and aldarate metabolism; Mycolic acid biosynthesis; Ubiquinone and other terpenoid-quinone biosynthesis; Arginine biosynthesis; Purine metabolism; Alanine, aspartate and glutamate metabolism; Tetracycline biosynthesis; Glycine, serine and threonine metabolism; Monobactam biosynthesis; Cysteine and methionine metabolism; Valine, leucine and isoleucine degradation; Valine, leucine and isoleucine biosynthesis; Lysine biosynthesis; Penicillin and cephalosporin biosynthesis; Clavulanic acid biosynthesis; Carbapenem biosynthesis; Prodigiosin biosynthesis; Histidine metabolism; Tryptophan metabolism; Phenylalanine, tyrosine and tryptophan biosynthesis; Novobiocin biosynthesis; Phenazine biosynthesis; Phosphonate and phosphinate metabolism; Cyanoamino acid metabolism; Starch and sucrose metabolism; Streptomycin biosynthesis; Polyketide sugar unit biosynthesis; Acarbose and validamycin biosynthesis; Glycerophospholipid metabolism; alpha-Linolenic acid metabolism; Glyoxylate and dicarboxylate metabolism; Butanoate metabolism; Riboflavin metabolism; Pantothenate and CoA biosynthesis; Porphyrin metabolism; Terpenoid backbone biosynthesis; Carotenoid biosynthesis; Sesquiterpenoid and triterpenoid biosynthesis; Biosynthesis of various other secondary metabolites; Biosynthesis of various antibiotics; Biosynthesis of various plant secondary metabolites; Biosynthesis of siderophore group nonribosomal peptides; Biosynthesis of vancomycin group antibiotics; Biosynthesis of type II polyketide backbone; Biosynthesis of type II polyketide products; Biosynthesis of enediyne antibiotics
